Pathway: Metabolic pathways - Nocardia wallacei (part 2 of 9)
KEGG pathway nwl01100
Organism: Nocardia wallacei (Prokaryotes > Bacteria > Actinomycetota > Nocardia)
The steps and any description are KEGG's general ones. This genome's genes are matched to them by orthology.

## Tetrahydrofolate biosynthesis, GTP => THF (module M00126, complete in this genome)
Step 2: Formamidopyrimidine nucleoside triphosphate <=> 2,5-Diaminopyrimidine nucleoside triphosphate. Formamidopyrimidine nucleoside triphosphate + H2O <=> 2,5-Diaminopyrimidine nucleoside triphosphate + Formate (R05046, EC 3.5.4.16). Catalysed by GTP cyclohydrolase IA: folE.
Step 3: 2,5-Diaminopyrimidine nucleoside triphosphate <=> 2,5-Diamino-6-(5'-triphosphoryl-3',4'-trihydroxy-2'-oxopentyl)-amino-4-oxopyrimidine (R05048, EC 3.5.4.16). Catalysed by GTP cyclohydrolase IA: folE.
Step 4: 2,5-Diamino-6-(5'-triphosphoryl-3',4'-trihydroxy-2'-oxopentyl)-amino-4-oxopyrimidine <=> 7,8-Dihydroneopterin 3'-triphosphate. 7,8-Dihydroneopterin 3'-triphosphate + H2O <=> 2,5-Diamino-6-(5'-triphosphoryl-3',4'-trihydroxy-2'-oxopentyl)-amino-4-oxopyrimidine (R04639, EC 3.5.4.16). Catalysed by GTP cyclohydrolase IA: folE.
Step 5: 7,8-Dihydroneopterin 3'-triphosphate <=> Dihydroneopterin phosphate. Reaction R04638. No gene is listed for this step.
Step 6: Dihydroneopterin phosphate <=> 7,8-Dihydroneopterin. Reaction R04621. No gene is listed for this step.
  Alternative to steps 5-6: 7,8-Dihydroneopterin 3'-triphosphate <=> 7,8-Dihydroneopterin. 7,8-Dihydroneopterin 3'-triphosphate + 3 H2O <=> 7,8-Dihydroneopterin + 3 Orthophosphate (R04620, EC 3.1.3.1). Catalysed by alkaline phosphatase D: phoD (NWFMUON74_18520), NWFMUON74_19210.
Step 7: 7,8-Dihydroneopterin <=> 6-(Hydroxymethyl)-7,8-dihydropterin. 7,8-Dihydroneopterin <=> Glycolaldehyde + 6-(Hydroxymethyl)-7,8-dihydropterin (R03504, EC 4.1.2.25). Catalysed by 7,8-dihydroneopterin aldolase/epimerase/oxygenase: folB (NWFMUON74_04210).
Step 8: 6-(Hydroxymethyl)-7,8-dihydropterin <=> 6-Hydroxymethyl-7,8-dihydropterin diphosphate. ATP + 6-(Hydroxymethyl)-7,8-dihydropterin <=> AMP + 6-Hydroxymethyl-7,8-dihydropterin diphosphate (R03503, EC 2.7.6.3). Catalysed by 2-amino-4-hydroxy-6-hydroxymethyldihydropteridine diphosphokinase: NWFMUON74_04220.
Step 9: From the product of step 7: 6-(Hydroxymethyl)-7,8-dihydropterin <=> Dihydropteroate. 6-(Hydroxymethyl)-7,8-dihydropterin + 4-Aminobenzoate <=> Dihydropteroate + H2O (R03066, EC 2.5.1.15). Catalysed by dihydropteroate synthase: folP (NWFMUON74_04200).
Step 10: From the product of step 8: 6-Hydroxymethyl-7,8-dihydropterin diphosphate <=> Dihydropteroate. 6-Hydroxymethyl-7,8-dihydropterin diphosphate + 4-Aminobenzoate <=> Diphosphate + Dihydropteroate (R03067, EC 2.5.1.15). Catalysed by dihydropteroate synthase: folP.
Step 11: Dihydropteroate <=> Dihydrofolate. ATP + Dihydropteroate + L-Glutamate <=> ADP + Orthophosphate + Dihydrofolate (R02237, EC 6.3.2.12, 6.3.2.17). Catalysed by dihydrofolate synthase / folylpolyglutamate synthase: NWFMUON74_54570.
Step 12: Dihydrofolate <=> Tetrahydrofolate. Tetrahydrofolate + NAD+ <=> Dihydrofolate + NADH + H+ (R00936, EC 1.5.1.3). Catalysed by dihydrofolate reductase: folA (NWFMUON74_15380), NWFMUON74_63860. Alternatively: Tetrahydrofolate + NADP+ <=> Dihydrofolate + NADPH + H+ (R00939, EC 1.5.1.3). Catalysed by dihydrofolate reductase: folA, NWFMUON74_63860.

## Pentose phosphate pathway (Pentose phosphate cycle) (module M00004, complete in this genome)
Step 1: beta-D-Glucose 6-phosphate <=> D-Glucono-1,5-lactone 6-phosphate. beta-D-Glucose 6-phosphate + NADP+ <=> D-Glucono-1,5-lactone 6-phosphate + NADPH + H+ (R02736, EC 1.1.1.363, 1.1.1.49). Catalysed by glucose-6-phosphate 1-dehydrogenase: zwf (NWFMUON74_41550). Alternatively: beta-D-Glucose 6-phosphate + NAD+ <=> D-Glucono-1,5-lactone 6-phosphate + NADH + H+ (R10907, EC 1.1.1.363). Catalysed by glucose-6-phosphate 1-dehydrogenase: zwf.
Step 2: D-Glucono-1,5-lactone 6-phosphate <=> 6-Phospho-D-gluconate. D-Glucono-1,5-lactone 6-phosphate + H2O <=> 6-Phospho-D-gluconate (R02035, EC 3.1.1.31). Catalysed by 6-phosphogluconolactonase: pgl (NWFMUON74_41570).
Step 3: 6-Phospho-D-gluconate <=> D-Ribulose 5-phosphate. 6-Phospho-D-gluconate + NADP+ <=> D-Ribulose 5-phosphate + CO2 + NADPH + H+ (R01528, EC 1.1.1.44). Catalysed by 6-phosphogluconate dehydrogenase: NWFMUON74_69110. Alternatively: 6-Phospho-D-gluconate + NAD+ <=> D-Ribulose 5-phosphate + CO2 + NADH + H+ (R10221, EC 1.1.1.343). Catalysed by 6-phosphogluconate dehydrogenase: NWFMUON74_69110.
Step 4: D-Ribulose 5-phosphate <=> D-Xylulose 5-phosphate (R01529, EC 5.1.3.1). Catalysed by ribulose-phosphate 3-epimerase: rpe (NWFMUON74_30490).
Step 5: From the product of step 3: D-Ribulose 5-phosphate <=> D-Ribose 5-phosphate. D-Ribose 5-phosphate <=> D-Ribulose 5-phosphate (R01056, EC 5.3.1.6). Catalysed by ribose 5-phosphate isomerase B: NWFMUON74_21510, NWFMUON74_55080.
Step 6: D-Ribose 5-phosphate + D-Xylulose 5-phosphate <=> Sedoheptulose 7-phosphate + D-Glyceraldehyde 3-phosphate. Sedoheptulose 7-phosphate + D-Glyceraldehyde 3-phosphate <=> D-Ribose 5-phosphate + D-Xylulose 5-phosphate (R01641, EC 2.2.1.1). Catalysed by transketolase: tktA (NWFMUON74_41530).
Step 7: Sedoheptulose 7-phosphate + D-Glyceraldehyde 3-phosphate <=> D-Erythrose 4-phosphate + D-Fructose 6-phosphate (R08575, EC 2.2.1.2). Catalysed by transaldolase: tal (NWFMUON74_41540).
Step 8: D-Erythrose 4-phosphate + D-Xylulose 5-phosphate <=> D-Fructose 6-phosphate + D-Glyceraldehyde 3-phosphate. D-Fructose 6-phosphate + D-Glyceraldehyde 3-phosphate <=> D-Erythrose 4-phosphate + D-Xylulose 5-phosphate (R01067, EC 2.2.1.1). Catalysed by transketolase: tktA.
Step 9: D-Fructose 6-phosphate <=> alpha-D-Glucose 6-phosphate. alpha-D-Glucose 6-phosphate <=> D-Fructose 6-phosphate (R13199, EC 5.3.1.9). Catalysed by glucose-6-phosphate isomerase: pgi (NWFMUON74_63710).
Step 10: alpha-D-Glucose 6-phosphate <=> beta-D-Glucose 6-phosphate (R02739, EC 5.3.1.9). Catalysed by glucose-6-phosphate isomerase: pgi.

## Valine/isoleucine biosynthesis, pyruvate => valine / 2-oxobutanoate => isoleucine (module M00019, complete in this genome)
Step 1: Pyruvate <=> (S)-2-Acetolactate. (S)-2-Acetolactate + CO2 <=> 2 Pyruvate (R00226, EC 2.2.1.6). Catalysed by acetolactate synthase I/II/III large subunit: NWFMUON74_20040, NWFMUON74_28310, NWFMUON74_69880; acetolactate synthase I/III small subunit: NWFMUON74_20050.
Step 2: (S)-2-Acetolactate <=> 3-Hydroxy-3-methyl-2-oxobutanoic acid (R05071, EC 1.1.1.86). Catalysed by ketol-acid reductoisomerase: ilvC (NWFMUON74_20060).
Step 3: 3-Hydroxy-3-methyl-2-oxobutanoic acid => (R)-2,3-Dihydroxy-3-methylbutanoate. (R)-2,3-Dihydroxy-3-methylbutanoate + NADP+ <=> 3-Hydroxy-3-methyl-2-oxobutanoic acid + NADPH + H+ (R04440, EC 1.1.1.86). Catalysed by ketol-acid reductoisomerase: ilvC.
  Alternative to steps 2-3: (S)-2-Acetolactate => (R)-2,3-Dihydroxy-3-methylbutanoate. (R)-2,3-Dihydroxy-3-methylbutanoate + NADP+ <=> (S)-2-Acetolactate + NADPH + H+ (R04439, EC 1.1.1.86). Catalysed by ketol-acid reductoisomerase: ilvC.
Step 4: (R)-2,3-Dihydroxy-3-methylbutanoate <=> 3-Methyl-2-oxobutanoic acid. (R)-2,3-Dihydroxy-3-methylbutanoate <=> 3-Methyl-2-oxobutanoic acid + H2O (R04441, EC 4.2.1.9). Catalysed by dihydroxy-acid dehydratase: ilvD_1 (NWFMUON74_20020), ilvD_2 (NWFMUON74_68760).
Step 5: 3-Methyl-2-oxobutanoic acid <=> L-Valine. L-Valine + 2-Oxoglutarate <=> 3-Methyl-2-oxobutanoic acid + L-Glutamate (R01214, EC 2.6.1.42). Catalysed by branched-chain amino acid aminotransferase: ilvE (NWFMUON74_49390).
Step 6: New starting compound: 2-Oxobutanoate <=> (S)-2-Aceto-2-hydroxybutanoate. Pyruvate + 2-Oxobutanoate <=> (S)-2-Aceto-2-hydroxybutanoate + CO2 (R08648, EC 2.2.1.6). Catalysed by acetolactate synthase I/II/III large subunit: NWFMUON74_20040, NWFMUON74_28310, NWFMUON74_69880; acetolactate synthase I/III small subunit: NWFMUON74_20050.
Step 7: (S)-2-Aceto-2-hydroxybutanoate <=> (R)-3-Hydroxy-3-methyl-2-oxopentanoate (R05069, EC 1.1.1.86). Catalysed by ketol-acid reductoisomerase: ilvC.
Step 8: (R)-3-Hydroxy-3-methyl-2-oxopentanoate => (R)-2,3-Dihydroxy-3-methylpentanoate. (R)-2,3-Dihydroxy-3-methylpentanoate + NADP+ <=> (R)-3-Hydroxy-3-methyl-2-oxopentanoate + NADPH + H+ (R05068, EC 1.1.1.86). Catalysed by ketol-acid reductoisomerase: ilvC.
Step 9: (R)-2,3-Dihydroxy-3-methylpentanoate <=> (S)-3-Methyl-2-oxopentanoic acid. (R)-2,3-Dihydroxy-3-methylpentanoate <=> (S)-3-Methyl-2-oxopentanoic acid + H2O (R05070, EC 4.2.1.9). Catalysed by dihydroxy-acid dehydratase: ilvD_1, ilvD_2.
Step 10: (S)-3-Methyl-2-oxopentanoic acid <=> L-Isoleucine. L-Isoleucine + 2-Oxoglutarate <=> (S)-3-Methyl-2-oxopentanoic acid + L-Glutamate (R02199, EC 2.6.1.42). Catalysed by branched-chain amino acid aminotransferase: ilvE.

## De novo purine biosynthesis, PRPP + glutamine => IMP (module M00048, complete in this genome)
Step 1: 5-Phospho-alpha-D-ribose 1-diphosphate + L-Glutamine <=> 5-Phosphoribosylamine. 5-Phosphoribosylamine + Diphosphate + L-Glutamate <=> L-Glutamine + 5-Phospho-alpha-D-ribose 1-diphosphate + H2O (R01072, EC 2.4.2.14). Catalysed by amidophosphoribosyltransferase: purF (NWFMUON74_05910).
Step 2: 5-Phosphoribosylamine <=> 5'-Phosphoribosylglycinamide. ATP + 5-Phosphoribosylamine + Glycine <=> ADP + Orthophosphate + 5'-Phosphoribosylglycinamide (R04144, EC 6.3.4.13). Catalysed by phosphoribosylamine---glycine ligase: purD (NWFMUON74_05600).
Step 3: 5'-Phosphoribosylglycinamide <=> 5'-Phosphoribosyl-N-formylglycinamide. 10-Formyltetrahydrofolate + 5'-Phosphoribosylglycinamide <=> Tetrahydrofolate + 5'-Phosphoribosyl-N-formylglycinamide (R04325, EC 2.1.2.2). Catalysed by phosphoribosylglycinamide formyltransferase 1: NWFMUON74_09570, purN (NWFMUON74_63610).
Step 4: 5'-Phosphoribosyl-N-formylglycinamide <=> 2-(Formamido)-N1-(5'-phosphoribosyl)acetamidine. ATP + 5'-Phosphoribosyl-N-formylglycinamide + L-Glutamine + H2O <=> ADP + Orthophosphate + 2-(Formamido)-N1-(5'-phosphoribosyl)acetamidine + L-Glutamate (R04463, EC 6.3.5.3). Catalysed by phosphoribosylformylglycinamidine synthase subunit PurS: purS (NWFMUON74_05760); phosphoribosylformylglycinamidine synthase subunit PurQ / glutaminase: purL_1 (NWFMUON74_05770); phosphoribosylformylglycinamidine synthase subunit PurL: purL_2 (NWFMUON74_05830).
Step 5: 2-(Formamido)-N1-(5'-phosphoribosyl)acetamidine <=> Aminoimidazole ribotide. ATP + 2-(Formamido)-N1-(5'-phosphoribosyl)acetamidine <=> ADP + Orthophosphate + Aminoimidazole ribotide (R04208, EC 6.3.3.1). Catalysed by phosphoribosylformylglycinamidine cyclo-ligase: purM (NWFMUON74_05950).
Step 6: Aminoimidazole ribotide <=> 5-Carboxyamino-1-(5-phospho-D-ribosyl)imidazole. ATP + Aminoimidazole ribotide + HCO3- <=> ADP + Orthophosphate + 5-Carboxyamino-1-(5-phospho-D-ribosyl)imidazole (R07404, EC 6.3.4.18). Catalysed by 5-(carboxyamino)imidazole ribonucleotide synthase: purK (NWFMUON74_60430).
Step 7: 5-Carboxyamino-1-(5-phospho-D-ribosyl)imidazole <=> 1-(5-Phospho-D-ribosyl)-5-amino-4-imidazolecarboxylate (R07405, EC 5.4.99.18). Catalysed by 5-(carboxyamino)imidazole ribonucleotide mutase: purE (NWFMUON74_60420).
Step 8: 1-(5-Phospho-D-ribosyl)-5-amino-4-imidazolecarboxylate <=> 1-(5'-Phosphoribosyl)-5-amino-4-(N-succinocarboxamide)-imidazole. ATP + 1-(5-Phospho-D-ribosyl)-5-amino-4-imidazolecarboxylate + L-Aspartate <=> ADP + Orthophosphate + 1-(5'-Phosphoribosyl)-5-amino-4-(N-succinocarboxamide)-imidazole (R04591, EC 6.3.2.6). Catalysed by phosphoribosylaminoimidazole-succinocarboxamide synthase: purC (NWFMUON74_55150).
Step 9: 1-(5'-Phosphoribosyl)-5-amino-4-(N-succinocarboxamide)-imidazole <=> 1-(5'-Phosphoribosyl)-5-amino-4-imidazolecarboxamide. 1-(5'-Phosphoribosyl)-5-amino-4-(N-succinocarboxamide)-imidazole <=> Fumarate + 1-(5'-Phosphoribosyl)-5-amino-4-imidazolecarboxamide (R04559, EC 4.3.2.2). Catalysed by adenylosuccinate lyase: purB (NWFMUON74_05640).
Step 10: 1-(5'-Phosphoribosyl)-5-amino-4-imidazolecarboxamide <=> 1-(5'-Phosphoribosyl)-5-formamido-4-imidazolecarboxamide. 10-Formyltetrahydrofolate + 1-(5'-Phosphoribosyl)-5-amino-4-imidazolecarboxamide <=> Tetrahydrofolate + 1-(5'-Phosphoribosyl)-5-formamido-4-imidazolecarboxamide (R04560, EC 2.1.2.3). Catalysed by phosphoribosylaminoimidazolecarboxamide formyltransferase / IMP cyclohydrolase: purH (NWFMUON74_63600).
Step 11: 1-(5'-Phosphoribosyl)-5-formamido-4-imidazolecarboxamide <=> IMP. IMP + H2O <=> 1-(5'-Phosphoribosyl)-5-formamido-4-imidazolecarboxamide (R01127, EC 3.5.4.10). Catalysed by phosphoribosylaminoimidazolecarboxamide formyltransferase / IMP cyclohydrolase: purH.

## Glycolysis (Embden-Meyerhof pathway), glucose => pyruvate (module M00001, complete in this genome)
Step 1: alpha-D-Glucose <=> alpha-D-Glucose 6-phosphate. ATP + alpha-D-Glucose <=> ADP + alpha-D-Glucose 6-phosphate (R01786, EC 2.7.1.2). Catalysed by glucokinase: NWFMUON74_50710; glucokinase: NWFMUON74_48530, NWFMUON74_66060, glk (NWFMUON74_66650). Alternatively: Polyphosphate + alpha-D-Glucose <=> Polyphosphate + alpha-D-Glucose 6-phosphate (R02189, EC 2.7.1.63). Catalysed by polyphosphate glucokinase: NWFMUON74_25180.
Step 2: alpha-D-Glucose 6-phosphate <=> D-Fructose 6-phosphate. Reaction R13199 (pgi), as in step 9 of module M00004.
Step 3: D-Fructose 6-phosphate <=> D-Fructose 1,6-bisphosphate. ATP + D-Fructose 6-phosphate <=> ADP + D-Fructose 1,6-bisphosphate (R00756, EC 2.7.1.11). Catalysed by 6-phosphofructokinase 2: pfkB (NWFMUON74_37990); ATP-dependent phosphofructokinase / diphosphate-dependent phosphofructokinase: pfkA (NWFMUON74_19890).
Step 4: D-Fructose 1,6-bisphosphate <=> Glycerone phosphate + D-Glyceraldehyde 3-phosphate (R01068, EC 4.1.2.13). Catalysed by fructose-bisphosphate aldolase, class II: fbaA (NWFMUON74_66610), NWFMUON74_67970.
Step 5: Glycerone phosphate <=> D-Glyceraldehyde 3-phosphate. D-Glyceraldehyde 3-phosphate <=> Glycerone phosphate (R01015, EC 5.3.1.1). Catalysed by triosephosphate isomerase (TIM): tpiA (NWFMUON74_41670).
Step 6: D-Glyceraldehyde 3-phosphate <=> 3-Phospho-D-glyceroyl phosphate. D-Glyceraldehyde 3-phosphate + Orthophosphate + NAD+ <=> 3-Phospho-D-glyceroyl phosphate + NADH + H+ (R01061, EC 1.2.1.12). Catalysed by glyceraldehyde 3-phosphate dehydrogenase (phosphorylating): NWFMUON74_36190, gapA (NWFMUON74_41690).
Step 7: 3-Phospho-D-glyceroyl phosphate <=> 3-Phospho-D-glycerate. ATP + 3-Phospho-D-glycerate <=> ADP + 3-Phospho-D-glyceroyl phosphate (R01512, EC 2.7.2.3). Catalysed by phosphoglycerate kinase: pgk (NWFMUON74_41680).
Step 8: 3-Phospho-D-glycerate <=> 2-Phospho-D-glycerate. 2-Phospho-D-glycerate <=> 3-Phospho-D-glycerate (R01518, EC 5.4.2.11). Catalysed by 2,3-bisphosphoglycerate-dependent phosphoglycerate mutase: gpmA (NWFMUON74_66030); 2,3-bisphosphoglycerate-dependent phosphoglycerate mutase: NWFMUON74_56450.
Step 9: 2-Phospho-D-glycerate <=> Phosphoenolpyruvate. 2-Phospho-D-glycerate <=> Phosphoenolpyruvate + H2O (R00658, EC 4.2.1.11). Catalysed by enolase 1/2/3: eno (NWFMUON74_10570).
Step 10: Phosphoenolpyruvate <=> Pyruvate. ATP + Pyruvate <=> ADP + Phosphoenolpyruvate (R00200, EC 2.7.1.40). Catalysed by pyruvate kinase: NWFMUON74_46970.

## Histidine biosynthesis, PRPP => histidine (module M00026, complete in this genome)
Step 1: 5-Phospho-alpha-D-ribose 1-diphosphate <=> 1-(5-Phospho-D-ribosyl)-ATP. 1-(5-Phospho-D-ribosyl)-ATP + Diphosphate <=> ATP + 5-Phospho-alpha-D-ribose 1-diphosphate (R01071, EC 2.4.2.17). Catalysed by ATP phosphoribosyltransferase: hisG (NWFMUON74_31760).
Step 2: 1-(5-Phospho-D-ribosyl)-ATP <=> Phosphoribosyl-AMP. 1-(5-Phospho-D-ribosyl)-ATP + H2O <=> Phosphoribosyl-AMP + Diphosphate (R04035, EC 3.6.1.31). Catalysed by phosphoribosyl-ATP pyrophosphohydrolase: hisE (NWFMUON74_31750).
Step 3: Phosphoribosyl-AMP <=> 5-(5-Phospho-D-ribosylaminoformimino)-1-(5-phosphoribosyl)-imidazole-4-carboxamide. Phosphoribosyl-AMP + H2O <=> 5-(5-Phospho-D-ribosylaminoformimino)-1-(5-phosphoribosyl)-imidazole-4-carboxamide (R04037, EC 3.5.4.19). Catalysed by phosphoribosyl-AMP cyclohydrolase: hisI (NWFMUON74_47110).
Step 4: 5-(5-Phospho-D-ribosylaminoformimino)-1-(5-phosphoribosyl)-imidazole-4-carboxamide <=> N-(5'-Phospho-D-1'-ribulosylformimino)-5-amino-1-(5''-phospho-D-ribosyl)-4-imidazolecarboxamide (R04640, EC 5.3.1.16). Catalysed by phosphoribosyl isomerase A: priA (NWFMUON74_47140).
Step 5: N-(5'-Phospho-D-1'-ribulosylformimino)-5-amino-1-(5''-phospho-D-ribosyl)-4-imidazolecarboxamide <=> D-erythro-1-(Imidazol-4-yl)glycerol 3-phosphate. N-(5'-Phospho-D-1'-ribulosylformimino)-5-amino-1-(5''-phospho-D-ribosyl)-4-imidazolecarboxamide + L-Glutamine <=> D-erythro-1-(Imidazol-4-yl)glycerol 3-phosphate + 1-(5'-Phosphoribosyl)-5-amino-4-imidazolecarboxamide + L-Glutamate (R04558, EC 4.3.2.10). Catalysed by imidazole glycerol-phosphate synthase subunit HisF: hisF (NWFMUON74_47120); imidazole glycerol-phosphate synthase subunit HisH: hisH (NWFMUON74_47160).
Step 6: D-erythro-1-(Imidazol-4-yl)glycerol 3-phosphate <=> 3-(Imidazol-4-yl)-2-oxopropyl phosphate. D-erythro-1-(Imidazol-4-yl)glycerol 3-phosphate <=> 3-(Imidazol-4-yl)-2-oxopropyl phosphate + H2O (R03457, EC 4.2.1.19). Catalysed by imidazoleglycerol-phosphate dehydratase: hisB (NWFMUON74_47170).
Step 7: 3-(Imidazol-4-yl)-2-oxopropyl phosphate <=> L-Histidinol phosphate. L-Histidinol phosphate + 2-Oxoglutarate <=> 3-(Imidazol-4-yl)-2-oxopropyl phosphate + L-Glutamate (R03243, EC 2.6.1.9). Catalysed by histidinol-phosphate aminotransferase: pat (NWFMUON74_01760), hisC (NWFMUON74_47180), NWFMUON74_50070, NWFMUON74_69850.
Step 8: L-Histidinol phosphate <=> L-Histidinol. L-Histidinol phosphate + H2O <=> L-Histidinol + Orthophosphate (R03013, EC 3.1.3.15). Catalysed by histidinol-phosphatase: NWFMUON74_15660.
Step 9: L-Histidinol <=> L-Histidinal. L-Histidinol + NAD+ <=> L-Histidinal + NADH + H+ (R03012, EC 1.1.1.23). Catalysed by histidinol dehydrogenase: hisD (NWFMUON74_47190).
Step 10: L-Histidinal <=> L-Histidine. L-Histidinal + H2O + NAD+ <=> L-Histidine + NADH + H+ (R01163, EC 1.1.1.23). Catalysed by histidinol dehydrogenase: hisD.

## Lysine biosynthesis, succinyl-DAP pathway, aspartate => lysine (module M00016, complete in this genome)
Step 1: L-Aspartate <=> 4-Phospho-L-aspartate. ATP + L-Aspartate <=> ADP + 4-Phospho-L-aspartate (R00480, EC 2.7.2.4). Catalysed by aspartate kinase: ask (NWFMUON74_03040).
Step 2: 4-Phospho-L-aspartate <=> L-Aspartate 4-semialdehyde. L-Aspartate 4-semialdehyde + Orthophosphate + NADP+ <=> 4-Phospho-L-aspartate + NADPH + H+ (R02291, EC 1.2.1.11). Catalysed by aspartate-semialdehyde dehydrogenase: asd (NWFMUON74_03050).
Step 3: L-Aspartate 4-semialdehyde <=> (2S,4S)-4-Hydroxy-2,3,4,5-tetrahydrodipicolinate. L-Aspartate 4-semialdehyde + Pyruvate <=> (2S,4S)-4-Hydroxy-2,3,4,5-tetrahydrodipicolinate + H2O (R10147, EC 4.3.3.7). Catalysed by 4-hydroxy-tetrahydrodipicolinate synthase: dapA_2 (NWFMUON74_23040), dapA_3 (NWFMUON74_65560).
Step 4: (2S,4S)-4-Hydroxy-2,3,4,5-tetrahydrodipicolinate <=> 2,3,4,5-Tetrahydrodipicolinate. 2,3,4,5-Tetrahydrodipicolinate + NAD+ + H2O <=> (2S,4S)-4-Hydroxy-2,3,4,5-tetrahydrodipicolinate + NADH + H+ (R04198, EC 1.17.1.8). Catalysed by 4-hydroxy-tetrahydrodipicolinate reductase: dapB_2 (NWFMUON74_14500), dapB_3 (NWFMUON74_22880). Alternatively: 2,3,4,5-Tetrahydrodipicolinate + NADP+ + H2O <=> (2S,4S)-4-Hydroxy-2,3,4,5-tetrahydrodipicolinate + NADPH + H+ (R04199, EC 1.17.1.8). Catalysed by 4-hydroxy-tetrahydrodipicolinate reductase: dapB_2, dapB_3.
Step 5: 2,3,4,5-Tetrahydrodipicolinate <=> N-Succinyl-2-L-amino-6-oxoheptanedioate. Succinyl-CoA + 2,3,4,5-Tetrahydrodipicolinate + H2O <=> CoA + N-Succinyl-2-L-amino-6-oxoheptanedioate (R04365, EC 2.3.1.117). Catalysed by 2,3,4,5-tetrahydropyridine-2,6-dicarboxylate N-succinyltransferase: dapD (NWFMUON74_12190).
Step 6: N-Succinyl-2-L-amino-6-oxoheptanedioate <=> N-Succinyl-LL-2,6-diaminoheptanedioate. N-Succinyl-LL-2,6-diaminoheptanedioate + 2-Oxoglutarate <=> N-Succinyl-2-L-amino-6-oxoheptanedioate + L-Glutamate (R04475, EC 2.6.1.17). Catalysed by acetylornithine/N-succinyldiaminopimelate aminotransferase: argD (NWFMUON74_46270); N-succinyldiaminopimelate aminotransferase: NWFMUON74_06330.
Step 7: N-Succinyl-LL-2,6-diaminoheptanedioate <=> LL-2,6-Diaminoheptanedioate. N-Succinyl-LL-2,6-diaminoheptanedioate + H2O <=> Succinate + LL-2,6-Diaminoheptanedioate (R02734, EC 3.5.1.18). Catalysed by succinyl-diaminopimelate desuccinylase: NWFMUON74_12200.
Step 8: LL-2,6-Diaminoheptanedioate <=> meso-2,6-Diaminoheptanedioate (R02735, EC 5.1.1.7). Catalysed by diaminopimelate epimerase: dapF (NWFMUON74_23420).
Step 9: meso-2,6-Diaminoheptanedioate <=> L-Lysine. meso-2,6-Diaminoheptanedioate <=> L-Lysine + CO2 (R00451, EC 4.1.1.20). Catalysed by diaminopimelate decarboxylase: NWFMUON74_10460, NWFMUON74_35260, lysA_1 (NWFMUON74_56220), lysA_2 (NWFMUON74_59780).

## Gluconeogenesis, oxaloacetate => fructose-6P (module M00003, complete in this genome)
Step 1: Oxaloacetate <=> Phosphoenolpyruvate. GTP + Oxaloacetate <=> GDP + Phosphoenolpyruvate + CO2 (R00431, EC 4.1.1.32). Catalysed by phosphoenolpyruvate carboxykinase (GTP): pckG (NWFMUON74_69350). Alternatively: ITP + Oxaloacetate <=> IDP + Phosphoenolpyruvate + CO2 (R00726, EC 4.1.1.32). Catalysed by phosphoenolpyruvate carboxykinase (GTP): pckG.
Step 2: Phosphoenolpyruvate <=> 2-Phospho-D-glycerate. Reaction R00658 (eno), as in step 9 of module M00001.
Step 3: 2-Phospho-D-glycerate <=> 3-Phospho-D-glycerate. Reaction R01518 (gpmA, NWFMUON74_56450), as in step 8 of module M00001.
Step 4: 3-Phospho-D-glycerate <=> 3-Phospho-D-glyceroyl phosphate. Reaction R01512 (pgk), as in step 7 of module M00001.
Step 5: 3-Phospho-D-glyceroyl phosphate <=> D-Glyceraldehyde 3-phosphate. Reaction R01061 (NWFMUON74_36190, gapA), as in step 6 of module M00001.
Step 6: D-Glyceraldehyde 3-phosphate <=> Glycerone phosphate. Reaction R01015 (tpiA), as in step 5 of module M00001.
Step 7: Glycerone phosphate + D-Glyceraldehyde 3-phosphate <=> D-Fructose 1,6-bisphosphate. Reaction R01068 (fbaA, NWFMUON74_67970), as in step 4 of module M00001.
Step 8: D-Fructose 1,6-bisphosphate <=> D-Fructose 6-phosphate. D-Fructose 1,6-bisphosphate + H2O <=> D-Fructose 6-phosphate + Orthophosphate (R00762, EC 3.1.3.11). Catalysed by fructose-1,6-bisphosphatase II: glpX (NWFMUON74_11390).

## C5 isoprenoid biosynthesis, non-mevalonate pathway (module M00096, complete in this genome)
Step 1: D-Glyceraldehyde 3-phosphate + Pyruvate <=> 1-Deoxy-D-xylulose 5-phosphate. Pyruvate + D-Glyceraldehyde 3-phosphate <=> 1-Deoxy-D-xylulose 5-phosphate + CO2 (R05636, EC 2.2.1.7). Catalysed by 1-deoxy-D-xylulose-5-phosphate synthase: dxs (NWFMUON74_25350).
Step 2: 1-Deoxy-D-xylulose 5-phosphate <=> 2-C-Methyl-D-erythritol 4-phosphate. 2-C-Methyl-D-erythritol 4-phosphate + NADP+ <=> 1-Deoxy-D-xylulose 5-phosphate + NADPH + H+ (R05688, EC 1.1.1.267). Catalysed by 1-deoxy-D-xylulose-5-phosphate reductoisomerase: dxr (NWFMUON74_21920).
Step 3: 2-C-Methyl-D-erythritol 4-phosphate <=> 4-(Cytidine 5'-diphospho)-2-C-methyl-D-erythritol. 2-C-Methyl-D-erythritol 4-phosphate + CTP <=> 4-(Cytidine 5'-diphospho)-2-C-methyl-D-erythritol + Diphosphate (R05633, EC 2.7.7.60). Catalysed by 2-C-methyl-D-erythritol 4-phosphate cytidylyltransferase: ispD (NWFMUON74_04560).
Step 4: 4-(Cytidine 5'-diphospho)-2-C-methyl-D-erythritol <=> 2-Phospho-4-(cytidine 5'-diphospho)-2-C-methyl-D-erythritol. 4-(Cytidine 5'-diphospho)-2-C-methyl-D-erythritol + ATP <=> 2-Phospho-4-(cytidine 5'-diphospho)-2-C-methyl-D-erythritol + ADP (R05634, EC 2.7.1.148). Catalysed by 4-diphosphocytidyl-2-C-methyl-D-erythritol kinase: ispE (NWFMUON74_10110).
Step 5: 2-Phospho-4-(cytidine 5'-diphospho)-2-C-methyl-D-erythritol <=> 2-C-Methyl-D-erythritol 2,4-cyclodiphosphate. 2-Phospho-4-(cytidine 5'-diphospho)-2-C-methyl-D-erythritol <=> 2-C-Methyl-D-erythritol 2,4-cyclodiphosphate + CMP (R05637, EC 4.6.1.12). Catalysed by 2-C-methyl-D-erythritol 2,4-cyclodiphosphate synthase: ispF (NWFMUON74_04550).
Step 6: 2-C-Methyl-D-erythritol 2,4-cyclodiphosphate <=> 1-Hydroxy-2-methyl-2-butenyl 4-diphosphate. 2-C-Methyl-D-erythritol 2,4-cyclodiphosphate + 2 Reduced ferredoxin <=> 1-Hydroxy-2-methyl-2-butenyl 4-diphosphate + H2O + 2 Oxidized ferredoxin (R08689, EC 1.17.7.1). Catalysed by (E)-4-hydroxy-3-methylbut-2-enyl-diphosphate synthase: ispG (NWFMUON74_22010). Alternatively: 1-Hydroxy-2-methyl-2-butenyl 4-diphosphate + H2O + Oxidized flavodoxin <=> 2-C-Methyl-D-erythritol 2,4-cyclodiphosphate + Reduced flavodoxin (R10859, EC 1.17.7.3). Catalysed by (E)-4-hydroxy-3-methylbut-2-enyl-diphosphate synthase: ispG.
Step 7: 1-Hydroxy-2-methyl-2-butenyl 4-diphosphate <=> Isopentenyl diphosphate. 1-Hydroxy-2-methyl-2-butenyl 4-diphosphate + 2 Reduced ferredoxin + 2 H+ <=> Isopentenyl diphosphate + 2 Oxidized ferredoxin + H2O (R05884, EC 1.17.7.4). Catalysed by 4-hydroxy-3-methylbut-2-en-1-yl diphosphate reductase: ispH (NWFMUON74_11470).
Step 8: Isopentenyl diphosphate <=> Dimethylallyl diphosphate (R01123, EC 5.3.3.2). Catalysed by isopentenyl-diphosphate Delta-isomerase: idi (NWFMUON74_46190).

## Heme biosynthesis, bacteria, glutamyl-tRNA => coproporphyrin III => heme (module M00926, complete in this genome)
Step 1: L-Glutamyl-tRNA(Glu) <=> (S)-4-Amino-5-oxopentanoate. L-Glutamyl-tRNA(Glu) + NADPH + H+ <=> (S)-4-Amino-5-oxopentanoate + tRNA(Glu) + NADP+ (R04109, EC 1.2.1.70). Catalysed by glutamyl-tRNA reductase: hemA_2 (NWFMUON74_65810).
Step 2: (S)-4-Amino-5-oxopentanoate <=> 5-Aminolevulinate. 5-Aminolevulinate <=> (S)-4-Amino-5-oxopentanoate (R02272, EC 5.4.3.8). Catalysed by glutamate-1-semialdehyde 2,1-aminomutase: hemL (NWFMUON74_65700).
Step 3: 5-Aminolevulinate <=> Porphobilinogen. 2 5-Aminolevulinate <=> Porphobilinogen + 2 H2O (R00036, EC 4.2.1.24). Catalysed by porphobilinogen synthase: NWFMUON74_65770.
Step 4: Porphobilinogen <=> Hydroxymethylbilane. 4 Porphobilinogen + H2O <=> Hydroxymethylbilane + 4 Ammonia (R00084, EC 2.5.1.61). Catalysed by hydroxymethylbilane synthase: hemC (NWFMUON74_65800).
Step 5: Hydroxymethylbilane <=> Uroporphyrinogen III. Hydroxymethylbilane <=> Uroporphyrinogen III + H2O (R03165, EC 4.2.1.75). Catalysed by uroporphyrinogen-III synthase: NWFMUON74_14140; uroporphyrinogen III methyltransferase / synthase: NWFMUON74_65790.
Step 6: Uroporphyrinogen III <=> Coproporphyrinogen III. Uroporphyrinogen III <=> Coproporphyrinogen III + 4 CO2 (R03197, EC 4.1.1.37). Catalysed by uroporphyrinogen decarboxylase: hemE (NWFMUON74_25390).
Step 7: Coproporphyrinogen III <=> Coproporphyrin III. Coproporphyrinogen III + 3 Oxygen <=> Coproporphyrin III + 3 Hydrogen peroxide (R04178, EC 1.3.3.15). Catalysed by protoporphyrinogen/coproporphyrinogen III oxidase: hemG (NWFMUON74_25410).
Step 8: Coproporphyrin III <=> Fe-coproporphyrin III. Fe-coproporphyrin III + 2 H+ <=> Coproporphyrin III + Fe2+ (R11329, EC 4.99.1.9). Catalysed by protoporphyrin/coproporphyrin ferrochelatase: hemH (NWFMUON74_35740).
Step 9: Fe-coproporphyrin III <=> Heme. Fe-coproporphyrin III + 2 Hydrogen peroxide <=> Heme + 2 CO2 + 4 H2O (R11522, EC 1.3.98.5). Catalysed by hydrogen peroxide-dependent heme synthase: NWFMUON74_25430.

## Deoxyribonucleotide biosynthesis, ADP/GDP/CDP/UDP => dATP/dGTP/dCTP/dUTP (module M00053, complete in this genome)
Step 1: ADP <=> dADP. dADP + Thioredoxin disulfide + H2O <=> Thioredoxin + ADP (R02017, EC 1.17.4.1). Catalysed by ribonucleoside-diphosphate reductase alpha chain: nrdE2 (NWFMUON74_19110); ribonucleoside-diphosphate reductase beta chain: NWFMUON74_19170, nrdF1 (NWFMUON74_67730).
Step 2: dADP <=> dATP. ATP + dADP <=> ADP + dATP (R01137, EC 2.7.4.6). Catalysed by nucleoside-diphosphate kinase: ndk (NWFMUON74_54550).
Step 3: New starting compound: GDP <=> dGDP. dGDP + Thioredoxin disulfide + H2O <=> GDP + Thioredoxin (R02019, EC 1.17.4.1). Catalysed by ribonucleoside-diphosphate reductase alpha chain: nrdE2; ribonucleoside-diphosphate reductase beta chain: NWFMUON74_19170, nrdF1.
Step 4: dGDP <=> dGTP. ATP + dGDP <=> ADP + dGTP (R01857, EC 2.7.4.6). Catalysed by nucleoside-diphosphate kinase: ndk.
Step 5: New starting compound: CDP <=> dCDP. dCDP + Thioredoxin disulfide + H2O <=> Thioredoxin + CDP (R02024, EC 1.17.4.1). Catalysed by ribonucleoside-diphosphate reductase alpha chain: nrdE2; ribonucleoside-diphosphate reductase beta chain: NWFMUON74_19170, nrdF1.
Step 6: dCDP <=> dCTP. ATP + dCDP <=> ADP + dCTP (R02326, EC 2.7.4.6). Catalysed by nucleoside-diphosphate kinase: ndk.
Step 7: New starting compound: UDP <=> dUDP. dUDP + Thioredoxin disulfide + H2O <=> Thioredoxin + UDP (R02018, EC 1.17.4.1). Catalysed by ribonucleoside-diphosphate reductase alpha chain: nrdE2; ribonucleoside-diphosphate reductase beta chain: NWFMUON74_19170, nrdF1.
Step 8: dUDP <=> dUTP. ATP + dUDP <=> ADP + dUTP (R02331, EC 2.7.4.6). Catalysed by nucleoside-diphosphate kinase: ndk.

## Siroheme biosynthesis, glutamyl-tRNA => siroheme (module M00846, complete in this genome)
Step 1: L-Glutamyl-tRNA(Glu) <=> (S)-4-Amino-5-oxopentanoate. Reaction R04109 (hemA_2), as in step 1 of module M00926.
Step 2: (S)-4-Amino-5-oxopentanoate <=> 5-Aminolevulinate. Reaction R02272 (hemL), as in step 2 of module M00926.
Step 3: 5-Aminolevulinate <=> Porphobilinogen. Reaction R00036 (NWFMUON74_65770), as in step 3 of module M00926.
Step 4: Porphobilinogen <=> Hydroxymethylbilane. Reaction R00084 (hemC), as in step 4 of module M00926.
Step 5: Hydroxymethylbilane <=> Uroporphyrinogen III. Reaction R03165 (NWFMUON74_14140, NWFMUON74_65790), as in step 5 of module M00926.
Step 6: Uroporphyrinogen III <=> Precorrin 2. 2 S-Adenosyl-L-methionine + Uroporphyrinogen III <=> 2 S-Adenosyl-L-homocysteine + Precorrin 2 (R03194, EC 2.1.1.107). Catalysed by uroporphyrin-III C-methyltransferase / precorrin-2 dehydrogenase / sirohydrochlorin ferrochelatase: cobA (NWFMUON74_22470); uroporphyrinogen III methyltransferase / synthase: NWFMUON74_65790.
Step 7: Precorrin 2 <=> Sirohydrochlorin. Precorrin 2 + NAD+ <=> Sirohydrochlorin + NADH + H+ (R03947, EC 1.3.1.76). Catalysed by uroporphyrin-III C-methyltransferase / precorrin-2 dehydrogenase / sirohydrochlorin ferrochelatase: cobA.
Step 8: Sirohydrochlorin <=> Siroheme. Siroheme + 2 H+ <=> Fe2+ + Sirohydrochlorin (R02864, EC 4.99.1.4). Catalysed by uroporphyrin-III C-methyltransferase / precorrin-2 dehydrogenase / sirohydrochlorin ferrochelatase: cobA.

## Trans-cinnamate degradation, trans-cinnamate => acetyl-CoA (module M00545, complete in this genome)
Step 1: trans-Cinnamate <=> cis-3-(3-Carboxyethenyl)-3,5-cyclohexadiene-1,2-diol. trans-Cinnamate + Oxygen + NADH + H+ <=> cis-3-(3-Carboxyethenyl)-3,5-cyclohexadiene-1,2-diol + NAD+ (R06783, EC 1.14.12.19). Catalysed by 3-phenylpropionate/trans-cinnamate dioxygenase ferredoxin reductase component: NWFMUON74_16350, NWFMUON74_38840, NWFMUON74_55110.
Step 2: cis-3-(3-Carboxyethenyl)-3,5-cyclohexadiene-1,2-diol <=> trans-2,3-Dihydroxycinnamate. Reaction R06785. No gene is listed for this step.
Step 3: From the substrate of step 1: trans-Cinnamate <=> trans-3-Hydroxycinnamate. Reaction R06781. No gene is listed for this step.
Step 4: trans-3-Hydroxycinnamate <=> trans-2,3-Dihydroxycinnamate. trans-3-Hydroxycinnamate + Oxygen + NADH + H+ <=> trans-2,3-Dihydroxycinnamate + H2O + NAD+ (R06787, EC 1.14.13.127). Catalysed by 3-(3-hydroxy-phenyl)propionate hydroxylase: mhpA_1 (NWFMUON74_27400), mhpA_2 (NWFMUON74_38870).
Step 5: trans-2,3-Dihydroxycinnamate <=> 2-Hydroxy-6-ketononatrienedioate. trans-2,3-Dihydroxycinnamate + Oxygen <=> 2-Hydroxy-6-ketononatrienedioate (R06788, EC 1.13.11.16). Catalysed by 2,3-dihydroxyphenylpropionate 1,2-dioxygenase: mhpB (NWFMUON74_27410).
Step 6: 2-Hydroxy-6-ketononatrienedioate <=> 2-Hydroxy-2,4-pentadienoate. 2-Hydroxy-6-ketononatrienedioate + H2O <=> 2-Hydroxy-2,4-pentadienoate + Fumarate (R06789, EC 3.7.1.14). Catalysed by 2-hydroxy-6-oxonona-2,4-dienedioate hydrolase: NWFMUON74_27310, NWFMUON74_27390.
Step 7: 2-Hydroxy-2,4-pentadienoate <=> 4-Hydroxy-2-oxopentanoate. 2-Hydroxy-2,4-pentadienoate + H2O <=> 4-Hydroxy-2-oxopentanoate (R02601, EC 4.2.1.80). Catalysed by 2-keto-4-pentenoate hydratase: NWFMUON74_04870, NWFMUON74_37290.
Step 8: 4-Hydroxy-2-oxopentanoate <=> Acetaldehyde. Acetaldehyde + Pyruvate <=> 4-Hydroxy-2-oxopentanoate (R00750, EC 4.1.3.39). Catalysed by 4-hydroxy 2-oxovalerate aldolase: bphI-2 (NWFMUON74_04890), NWFMUON74_37270.
Step 9: Acetaldehyde <=> Acetyl-CoA. Acetaldehyde + CoA + NAD+ <=> Acetyl-CoA + NADH + H+ (R00228, EC 1.2.1.10). Catalysed by acetaldehyde dehydrogenase: NWFMUON74_04880, mhpF (NWFMUON74_37280).
